AGORA2 Escherichia coli KTE107: Fluorobenzoate degradation
Organism: Escherichia coli KTE107
3 reactions and 1 gene.

- 3-Fluorocyclohexadiene-cis,cis-1,2-diol-1-carboxylate + NAD+ → 3-Fluorocatechol + CO2 + NADH in the cytosol. 3-fluorocyclohexadiene-cis,cis-1,2-diol-1-carboxylate:NAD+oxidoreductase (decarboxylating), encoded by WP_016245800.1.
- 4-Fluorocyclohexadiene-cis,cis-1,2-diol-1-carboxylate + NAD+ ⇌ 4-Fluorocatechol + CO2 + NADH in the cytosol. 4-fluorocyclohexadiene-cis,cis-1,2-diol-1-carboxylate:NAD+oxidoreductase (decarboxylating), encoded by WP_016245800.1.
- 5-Fluorocyclohexadiene-cis,cis-1,2-diol-1-carboxylate + NAD+ ⇌ 4-Fluorocatechol + CO2 + NADH in the cytosol. 5-Fluorocyclohexadiene-cis,cis-1,2-diol-1-carboxylate:NAD+oxidoreductase (decarboxylating), encoded by WP_016245800.1.